# Cardiolipin Biosynthesis CL(18:1(9Z)/16:1(9Z)/18:4(6Z,9Z,12Z,15Z)/16:1(9Z)) (SMP0652187)

Organism: Rattus norvegicus
Category: Metabolite Pathway / Metabolic
Propagated by homology from SMP0214305

## Description
Cardiolipin (CL) is an important component of the inner mitochondrial membrane where it constitutes about 20% of the total lipid composition. It is essential for the optimal function of numerous enzymes that are involved in mitochondrial energy metabolism (Wikipedia). Cardiolipin biosynthesis occurs mainly in the mitochondria, but there also exists an alternative synthesis route for CDP-diacylglycerol that takes place in the endoplasmic reticulum. This second route may supplement this pathway. All membrane-localized enzymes are coloured dark green in the image. First, dihydroxyacetone phosphate (or glycerone phosphate) from glycolysis is used by the cytosolic enzyme glycerol-3-phosphate dehydrogenase [NAD(+)] to synthesize sn-glycerol 3-phosphate. Second, the mitochondrial outer membrane enzyme glycerol-3-phosphate acyltransferase esterifies an acyl-group to the sn-1 position of sn-glycerol 3-phosphate to form 1-acyl-sn-glycerol 3-phosphate (lysophosphatidic acid or LPA). Third, the enzyme 1-acyl-sn-glycerol-3-phosphate acyltransferase converts LPA into phosphatidic acid (PA or 1,2-diacyl-sn-glycerol 3-phosphate) by esterifying an acyl-group to the sn-2 position of the glycerol backbone. PA is then transferred to the inner mitochondrial membrane to continue cardiolipin synthesis. Fourth, magnesium-dependent phosphatidate cytidylyltransferase catalyzes the conversion of PA into CDP-diacylglycerol. Fifth, CDP-diacylglycerol--glycerol-3-phosphate 3-phosphatidyltransferase synthesizes phosphatidylglycerophosphate (PGP). Sixth, phosphatidylglycerophosphatase and protein-tyrosine phosphatase dephosphorylates PGP to form phosphatidylglycerol (PG). Last, cardiolipin synthase catalyzes the synthesis of cardiolipin by transferring a phosphatidyl group from a second CDP-diacylglycerol to PG. It requires a divalent metal cation cofactor.

## References
PMID 15057822, PMID 22673903, PMID 15489334, PMID 15632090